Lipids_FattyAcidSynthesis ; Lipids_SphingomyelinCeramideMetabolism ; Lipids_PhosphatidyletanolaminePhosphatidylserineMetabolism ; Lipids_UtilizationPhospholipids in Plasmodium falciparum
Subsystem of all_models_refined (auz107/DS_Lab), a genome-scale metabolic model of Plasmodium falciparum. It holds 10 reactions and 12 genes.

1. Long-chain-fatty-acid-CoA_ligase
   ATP + Coenzyme_A + Decanoate n C100 → AMP + Decanoyl CoA n C100CoA + Diphosphate  (ap)
   Genes: (MAL13P1_485) or (PF07_0129) or (PF14_0751) or (PF14_0761) or (PFB0685c) or (PFB0695c) or (PFC0050c) or (PFD0085c) or (PFE1250w) or (PFF0945c) or (PFL1880w) or (PFL2570w)

2. Long-chain-fatty-acid-CoA_ligase
   ATP + Coenzyme_A + Dodecanoate n C120 → AMP + Dodecanoyl CoA n C120CoA + Diphosphate  (ap)
   Genes: (MAL13P1_485) or (PF07_0129) or (PF14_0751) or (PF14_0761) or (PFB0685c) or (PFB0695c) or (PFC0050c) or (PFD0085c) or (PFE1250w) or (PFF0945c) or (PFL1880w) or (PFL2570w)

3. Long-chain-fatty-acid-CoA_ligase
   ATP + Coenzyme_A + tetradecanoate n C140 → AMP + Diphosphate + Tetradecanoyl CoA n C140CoA  (ap)
   Genes: (MAL13P1_485) or (PF07_0129) or (PF14_0751) or (PF14_0761) or (PFB0685c) or (PFB0695c) or (PFC0050c) or (PFD0085c) or (PFE1250w) or (PFF0945c) or (PFL1880w) or (PFL2570w)

4. Long-chain-fatty-acid-CoA_ligase
   ATP + Coenzyme_A + tetradecenoate n C141 → AMP + Diphosphate + Tetradecenoyl CoA n C141CoA  (ap)
   Genes: (MAL13P1_485) or (PF07_0129) or (PF14_0751) or (PF14_0761) or (PFB0685c) or (PFB0695c) or (PFC0050c) or (PFD0085c) or (PFE1250w) or (PFF0945c) or (PFL1880w) or (PFL2570w)

5. Long-chain-fatty-acid-CoA_ligase
   ATP + Coenzyme_A + Hexadecanoate n C160 → AMP + Palmitoyl CoA n C160CoA + Diphosphate  (ap)
   Genes: (MAL13P1_485) or (PF07_0129) or (PF14_0751) or (PF14_0761) or (PFB0685c) or (PFB0695c) or (PFC0050c) or (PFD0085c) or (PFE1250w) or (PFF0945c) or (PFL1880w) or (PFL2570w)

6. Long-chain-fatty-acid-CoA_ligase
   ATP + Coenzyme_A + Hexadecenoate n C161 → AMP + Hexadecenoyl CoA n C161CoA + Diphosphate  (ap)
   Genes: (MAL13P1_485) or (PF07_0129) or (PF14_0751) or (PF14_0761) or (PFB0685c) or (PFB0695c) or (PFC0050c) or (PFD0085c) or (PFE1250w) or (PFF0945c) or (PFL1880w) or (PFL2570w)

7. Long-chain-fatty-acid-CoA_ligase
   ATP + Coenzyme_A + octadecanoate n C180 → AMP + Diphosphate + Stearoyl CoA n C180CoA  (ap)
   Genes: (MAL13P1_485) or (PF07_0129) or (PF14_0751) or (PF14_0761) or (PFB0685c) or (PFB0695c) or (PFC0050c) or (PFD0085c) or (PFE1250w) or (PFF0945c) or (PFL1880w) or (PFL2570w)

8. Long-chain-fatty-acid-CoA_ligase
   ATP + Coenzyme_A + octadecenoate n C181 → AMP + Octadecenoyl CoA n C181CoA + Diphosphate  (ap)
   Genes: (MAL13P1_485) or (PF07_0129) or (PF14_0751) or (PF14_0761) or (PFB0685c) or (PFB0695c) or (PFC0050c) or (PFD0085c) or (PFE1250w) or (PFF0945c) or (PFL1880w) or (PFL2570w)

9. Long-chain-fatty-acid-CoA_ligase
   ATP + Coenzyme_A + Hexanoate n C60 → AMP + Hexanoyl CoA n C60CoA + Diphosphate  (ap)
   Genes: (MAL13P1_485) or (PF07_0129) or (PF14_0751) or (PF14_0761) or (PFB0685c) or (PFB0695c) or (PFC0050c) or (PFD0085c) or (PFE1250w) or (PFF0945c) or (PFL1880w) or (PFL2570w)

10. Long-chain-fatty-acid-CoA_ligase
   ATP + Coenzyme_A + octanoate n C80 → AMP + Octanoyl CoA n C80CoA + Diphosphate  (ap)
   Genes: (MAL13P1_485) or (PF07_0129) or (PF14_0751) or (PF14_0761) or (PFB0685c) or (PFB0695c) or (PFC0050c) or (PFD0085c) or (PFE1250w) or (PFF0945c) or (PFL1880w) or (PFL2570w)